MEintmetabat283Balanced (celawson87/reverseEcology): Methylglyoxal Metabolism|Glycerolipid and Glycerophospholipid Metabolism in Bacteria|Entner-Doudoroff Pathway|Pyruvate metabolism II: acetyl-CoA, acetogenesis from pyruvate
Organism: an organism or community that the file does not name
6 reactions and 2 genes.

reaction | equation | compartment | EC | gene rule | PMID
aldehyde dehydrogenase (glyoxylate, NAD) | NAD + H2O + Glyoxalate ⇌ 2 H+ + NADH + Oxalate | cytoplasm | - | kb|g.236091.CDS.401 or kb|g.236091.CDS.400 | -
Imidazole acetaldehyde:NAD+ oxidoreductase | NAD + H2O + Imidazole acetaldehyde → 2 H+ + NADH + 4-Imidazoleacetate | cytoplasm | 1.2.1.3 | kb|g.236091.CDS.401 or kb|g.236091.CDS.400 | -
Acetaldehyde:NAD+ oxidoreductase | Acetaldehyde + NAD + H2O → 2 H+ + Acetate + NADH | cytoplasm | 1.2.1.3, 1.2.1.5 | kb|g.236091.CDS.401 or kb|g.236091.CDS.400 | -
4-Aminobutyraldehyde:NAD+ oxidoreductase | H2O + NADP + 4-Aminobutanal → 2 H+ + NADPH + GABA | cytoplasm | 1.2.1.3 | kb|g.236091.CDS.401 or kb|g.236091.CDS.400 | -
aldehyde dehydrogenase (aminoacetaldehyde, NAD) | NAD + H2O + Aminoacetaldehyde → Glycine + 2 H+ + NADH | cytoplasm | - | kb|g.236091.CDS.401 or kb|g.236091.CDS.400 | -
D-Glyceraldehyde:NAD+ oxidoreductase | NAD + H2O + D-Glyceraldehyde → 2 H+ + NADH + Glycerate | cytoplasm | 1.2.1.3 | kb|g.236091.CDS.401 or kb|g.236091.CDS.400 | -

Genes: kb|g.236091.CDS.401, kb|g.236091.CDS.400